EcuniculiGBM1 (maureencarey/paradigm): Sphingolipid metabolism
Organism: an organism or community that the file does not name
6 reactions and 5 genes.
The model file names no subsystems; reactions are grouped by the subsystem or pathway that their identifiers have in BiGG, VMH, KEGG or MetaCyc, so a group may be only a fragment of its pathway.

reaction | equation | compartment | EC | gene rule | PMID
Ceramide 2 synthase  26C | Hexacosanoyl CoA n C260CoA + Phytosphingosine -> Ceramide 2 Phytosphingosinen C260 + CoA + H+ | cytoplasm | - | ECU08_1350-t26_1-p1 | -
Serine C palmitoyltransferase | H+ + Palmitoyl-CoA (n-C16:0CoA) + L-Serine -> 3 Dehydrosphinganine + CO2 + CoA | cytoplasm | 2.3.1.50 | ECU02_0860-t26_1-p1 or ECU05_0730-t26_1-p1 | -
3 Dehydrosphinganine reductase | 3 Dehydrosphinganine + H+ + NADPH -> NADP+ + Sphinganine | cytoplasm | 1.1.1.102 | ECU10_0560 or ECU11_1070 | -
Ceramide 1 synthase  26C | Hexacosanoyl CoA n C260CoA + Sphinganine -> Ceramide 1 Sphinganinen C260 + CoA + H+ | cytoplasm | - | ECU08_1350-t26_1-p1 | -
Ceramide 1 synthase  24C | Sphinganine + Tetracosanoyl CoA n C240CoA -> Ceramide 1 Sphinganinen C240 + CoA + H+ | cytoplasm | - | ECU08_1350-t26_1-p1 | -
Ceramide 2 synthase  24C | Phytosphingosine + Tetracosanoyl CoA n C240CoA -> Ceramide 2 Phytosphingosinen C240 + CoA + H+ | cytoplasm | - | ECU08_1350-t26_1-p1 | -